A KEGG organism pathway
Organism: Flagellimonas sp. MMG031 (Prokaryotes > Bacteria > Bacteroidota > Flagellimonas)
Projected from a reference pathway through KEGG orthologs, so not all of it need apply to this organism.
Only part of this genome's gene assignments is listed here.

## Reaction sequence 1 (genes listed for only part of it)
Step 1: L-Aspartate => Iminoaspartate. Reaction R00481 or R07410 or R07407.
Step 2: Iminoaspartate => Quinolinate. Reaction R04292.
Step 3: Quinolinate => Nicotinate D-ribonucleotide. Nicotinate D-ribonucleotide + Diphosphate + CO2 <=> Quinolinate + 5-Phospho-alpha-D-ribose 1-diphosphate (R03348, EC 2.4.2.19). Catalysed by nicotinate-nucleotide pyrophosphorylase (carboxylating): nadC (ABNE31_12840).
Step 4: Nicotinate D-ribonucleotide <=> Deamino-NAD+. ATP + Nicotinate D-ribonucleotide <=> Diphosphate + Deamino-NAD+ (R03005, EC 2.7.7.18). Catalysed by nicotinate-nucleotide adenylyltransferase: nadD (ABNE31_03665).
Step 5: Deamino-NAD+ => NAD+. ATP + Deamino-NAD+ + Ammonia <=> AMP + Diphosphate + NAD+ (R00189, EC 6.3.1.5). Catalysed by NAD+ synthase: nadE (ABNE31_06360).

## Further reactions
Nicotinate D-ribonucleotide => Nicotinate D-ribonucleoside. Nicotinate D-ribonucleotide + H2O <=> Nicotinate D-ribonucleoside + Orthophosphate (R03346, EC 3.1.3.5). Catalysed by 5'/3'-nucleotidase: surE (ABNE31_00610).
Nicotinate D-ribonucleoside <=> Nicotinate. Nicotinate D-ribonucleoside + Orthophosphate <=> Nicotinate + alpha-D-Ribose 1-phosphate + H+ (R02295, EC 2.4.2.1). Catalysed by purine-nucleoside phosphorylase: deoD (ABNE31_07560).
Nicotinamide D-ribonucleotide <=> NAD+. ATP + Nicotinamide D-ribonucleotide <=> Diphosphate + NAD+ (R00137, EC 2.7.7.18). Catalysed by nicotinate-nucleotide adenylyltransferase: nadD.
Nicotinamide D-ribonucleotide => Nicotinamide-beta-riboside. Nicotinamide D-ribonucleotide + H2O <=> Nicotinamide-beta-riboside + Orthophosphate (R02323, EC 3.1.3.5). Catalysed by 5'/3'-nucleotidase: surE.
Nicotinamide-beta-riboside <=> Nicotinamide. Nicotinamide-beta-riboside + Orthophosphate <=> Nicotinamide + alpha-D-Ribose 1-phosphate (R02294, EC 2.4.2.1). Catalysed by purine-nucleoside phosphorylase: deoD.

This pathway is Nicotinate and nicotinamide metabolism - Flagellimonas sp. MMG031.
KEGG pathway fld00760
Class: Metabolism > Metabolism of cofactors and vitamins
